Generated from BioCyc Pathway/Genome Database (SystemsBioinformatics/pub-data), a genome-scale metabolic model of an organism or community that the file does not name: subsystems with one or two reactions (part 1 of 2)

pseudouridine degradation
- pseudouridine + ATP -> pseudouridine 5'-phosphate + ADP + H+ in the CCO-CYTOSOL. ATP:pseudouridine 5'-phosphotransferase (EC 2.7.1.83), no gene assigned. BIOCYC: PSEUDOURIDINE-KINASE-RXN
- pseudouridine 5'-phosphate + H2O -> uracil + D-ribofuranose 5-phosphate in the CCO-CYTOSOL. Uracil hydro-lyase (adding D-ribose 5-phosphate) (EC 4.2.1.70), encoded by (BP0477) or (BP1147) or (BP1249). BIOCYC: RXN0-5398

PWY0-1313, ACETATEUTIL-PWY, PWY66-21
- acetate + CoA + ATP -> AMP + acetyl-CoA + diphosphate in the CCO-CYTOSOL. Acetate:CoA ligase (AMP-forming) (EC 6.2.1.1), encoded by (BP1350) or (BP0661) or (BP0672) or (BP0778) or (BP2409). BIOCYC: ACETATE--COA-LIGASE-RXN

PWY-5177, PWY-7401, PWY1-3
- 2 acetyl-CoA <-> acetoacetyl-CoA + CoA in the CCO-CYTOSOL. Acetyl-CoA:acetyl-CoA C-acetyltransferase (EC 2.3.1.9), encoded by (BP0332) or (BP0447). BIOCYC: ACETYL-COA-ACETYLTRANSFER-RXN

PWY0-1319, PWY4FS-7
- an acyl-[acyl-carrier protein] + sn-glycerol 3-phosphate -> a 1-acyl-sn-glycerol 3-phosphate + a soluble [acyl-carrier protein] in the CCO-CYTOSOL. Glycerol-3-phosphate O-acyltransferase (EC 2.3.1.15), encoded by BP1718. BIOCYC: RXN-10462
- an acyl-[acyl-carrier protein] + a 1-acyl-sn-glycerol 3-phosphate -> a 1,2-diacyl-sn-glycerol 3-phosphate + a soluble [acyl-carrier protein] in the CCO-CYTOSOL. 1-ACYLGLYCEROL-3-P-ACYLTRANSFER-RXN (EC 2.3.1.51), no gene assigned. BIOCYC: 1-ACYLGLYCEROL-3-P-ACYLTRANSFER-RXN

L-isoleucine biosynthesis V
- 2-methylbutanoate + CoA + ATP -> 2-methylbutanoyl-CoA + AMP + diphosphate in the CCO-CYTOSOL. RXN-18448 (EC 6.2.1.1), encoded by (BP1350) or (BP0661) or (BP0672) or (BP0778) or (BP2409). BIOCYC: RXN-18448
- 2 an oxidized ferredoxin [iron-sulfur] cluster + (S)-3-methyl-2-oxopentanoate + CoA <-> 2 a reduced ferredoxin [iron-sulfur] cluster + CO2 + 2-methylbutanoyl-CoA + H+ in the CCO-CYTOSOL. RXN-19503 (EC 1.2.7.7), no gene assigned. BIOCYC: RXN-19503

PWY-7185, PWY-7176, PWY-7208
- UTP + ammonium + ATP -> CTP + ADP + phosphate + 2 H+ in the CCO-CYTOSOL. UTP:ammonia ligase(ADP-forming), encoded by BP2389. BIOCYC: RXN-14325
- L-glutamine + UTP + ATP + H2O -> L-glutamate + CTP + ADP + phosphate + 2 H+ in the CCO-CYTOSOL. UTP:ammonia ligase(ADP-forming) (EC 6.3.4.2), encoded by BP2389. BIOCYC: CTPSYN-RXN

pyruvate fermentation to lactate
- pyruvate + NADH + H+ -> (S)-lactate + NAD+ in the CCO-CYTOSOL. (S)-Lactate:NAD+ oxidoreductase (EC 1.1.1.27), encoded by BP0379. BIOCYC: L-LACTATE-DEHYDROGENASE-RXN

inosine-5'-phosphate biosynthesis I
- 5-amino-1-(5-phospho-beta-D-ribosyl)imidazole + hydrogencarbonate + ATP -> N5-carboxyaminoimidazole ribonucleotide + ADP + phosphate + 2 H+ in the CCO-CYTOSOL. 5-amino-1-(5-phospho-D-ribosyl)imidazole:carbon-dioxide ligase (EC 6.3.4.18), encoded by BP1527. BIOCYC: RXN0-742
- N5-carboxyaminoimidazole ribonucleotide -> 5-amino-1-(5-phospho-D-ribosyl)imidazole-4-carboxylate in the CCO-CYTOSOL. 5-carboxyamino-1-(5-phospho-D-ribosyl)imidazole carboxymutase (EC 5.4.99.18), encoded by BP1526. BIOCYC: RXN0-743

PWY0-1353, PWY-3781, PWY0-1329
- a ubiquinone [CCO-CYTOSOL] + succinate [CCO-IN] -> an ubiquinol [CCO-CYTOSOL] + fumarate [CCO-IN]. succinate dehydrogenase (irreversible) (EC 1.3.5.1), encoded by (BP2361) or (BP2363) or (BP2360). BIOCYC: SUCCINATE-DEHYDROGENASE-UBIQUINONE-RXN

bis(guanylyl molybdenum cofactor) biosynthesis
- molybdopterin + MoO2-molybdopterin cofactor + H+ -> bis(molybdenum cofactor) + H2O in the CCO-CYTOSOL. RXN-16457, no gene assigned. BIOCYC: RXN-16457
- bis(molybdenum cofactor) + 2 GTP + 2 H+ -> bis(guanylyl molybdopterin cofactor) + 2 diphosphate in the CCO-CYTOSOL. RXN-16456 (EC 2.7.7.77), encoded by BP1466. BIOCYC: RXN-16456

guanylyl molybdenum cofactor biosynthesis
- GTP + MoO2-molybdopterin cofactor + H+ -> guanylyl molybdenum cofactor + diphosphate in the CCO-CYTOSOL. GTP:molybdenum cofactor guanylyltransferase (EC 2.7.7.77), encoded by (BP1464) or (BP1466). BIOCYC: RXN0-262

PWY-5653, NADSYN-PWY, PYRIDNUCSAL-PWY, PWY-7761, PYRIDNUCSYN-PWY
- beta-nicotinate D-ribonucleotide + ATP + H+ -> nicotinate adenine dinucleotide + diphosphate in the CCO-CYTOSOL. ATP:nicotinamide-nucleotide adenylyltransferase (EC 2.7.7.18), encoded by BP2311. BIOCYC: NICONUCADENYLYLTRAN-RXN
- nicotinate adenine dinucleotide + L-glutamine + ATP + H2O -> L-glutamate + NAD+ + AMP + H+ + diphosphate in the CCO-CYTOSOL. Deamido-NAD+:L-glutamine amido-ligase (AMP-forming) (EC 6.3.5.1), encoded by BP2700. BIOCYC: NAD-SYNTH-GLN-RXN

HEME-BIOSYNTHESIS-II, PWY-5918, PWY0-1415
- coproporphyrinogen III + oxygen + 2 H+ -> protoporphyrinogen IX + 2 CO2 + 2 H2O in the CCO-CYTOSOL. Coproporphyrinogen:oxygen oxidoreductase(decarboxylating) (EC 1.3.3.3), encoded by BP2310. BIOCYC: RXN0-1461
- protoporphyrinogen IX + 3 oxygen -> protoporphyrin IX + 3 hydrogen peroxide in the CCO-CYTOSOL. Protoporphyrinogen-IX:oxygen oxidoreductase (EC 1.3.3.4), no gene assigned. BIOCYC: PROTOPORGENOXI-RXN

thiamine diphosphate biosynthesis II (Bacillus)
- 2-(2-carboxy-4-methylthiazol-5-yl)ethyl phosphate + 4-amino-2-methyl-5-(diphosphomethyl)pyrimidine + 2 H+ -> thiamine phosphate + CO2 + diphosphate in the CCO-CYTOSOL. 2-methyl-4-amino-5-hydroxymethylpyrimidine-diphosphate:2-(2-carboxy-4-methylthiazol-5-yl)ethyl phosphate 2-methyl-4-aminopyrimidine-5-methenyltransferase (EC 2.5.1.3), encoded by BP0316. BIOCYC: RXN-12610

PWY-6614, PWY-6612
- 4-aminobenzoate + (7,8-dihydropterin-6-yl)methyl diphosphate -> 7,8-dihydropteroate + diphosphate in the CCO-CYTOSOL. 2-Amino-4-hydroxy-6-hydroxymethyl-7,8-dihydropteridine- (EC 2.5.1.15), encoded by BP1076. BIOCYC: H2PTEROATESYNTH-RXN
- 7,8-dihydropteroate + L-glutamate + ATP -> 7,8-dihydrofolate monoglutamate + ADP + phosphate + H+ in the CCO-CYTOSOL. 7,8-dihydropteroate:L-glutamate ligase (ADP-forming) (EC 6.3.2.12), encoded by BP1412. BIOCYC: DIHYDROFOLATESYNTH-RXN

PWY-6894, THISYN-PWY
- 2-[(2R,5Z)-2-carboxy-4-methylthiazol-5(2H)-ylidene]ethyl phosphate + 4-amino-2-methyl-5-(diphosphomethyl)pyrimidine + 2 H+ -> thiamine phosphate + CO2 + diphosphate in the CCO-CYTOSOL. thiamin phosphate synthase (EC 2.5.1.3), encoded by BP0316. BIOCYC: RXN-12611

L-alanine biosynthesis I
- L-valine + pyruvate -> 3-methyl-2-oxobutanoate + L-alanine in the CCO-CYTOSOL. L-Valine:pyruvate aminotransferase (EC 2.6.1.66), no gene assigned. BIOCYC: VALINE-PYRUVATE-AMINOTRANSFER-RXN
- L-alanine -> D-alanine in the CCO-CYTOSOL. L-Alanine racemase (EC 5.1.1.1), encoded by (BP1221) or (BP2228). BIOCYC: ALARACECAT-RXN

lipoate biosynthesis and incorporation III (Bacillus)
- a [glycine-cleavage complex H protein] N6-octanoyl-L-lysine + a [lipoyl-carrier protein]-L-lysine -> [glycine cleavage system lipoyl-carrier protein]-L-lysine + a [lipoyl-carrier protein] N6-octanoyl-L-lysine in the CCO-CYTOSOL. GcvH:[lipoyl domain] amidotransferase (EC 2.3.1.204), no gene assigned. BIOCYC: RXN-13036
- an octanoyl-[acp] + [glycine cleavage system lipoyl-carrier protein]-L-lysine -> a [glycine-cleavage complex H protein] N6-octanoyl-L-lysine + H+ + a soluble [acyl-carrier protein] in the CCO-CYTOSOL. octanoyl:GcvH transferase (EC 2.3.1.181), encoded by BP0105. BIOCYC: RXN-13037

lipoate biosynthesis and incorporation II
- octanoate + a [lipoyl-carrier protein]-L-lysine + ATP -> a [lipoyl-carrier protein] N6-octanoyl-L-lysine + AMP + H+ + diphosphate in the CCO-CYTOSOL. RXN0-5098 (EC 6.3.1.20), encoded by BP1297. BIOCYC: RXN0-5098

lipoate salvage I
- (lipoyl)adenylate + a [lipoyl-carrier protein]-L-lysine -> a [lipoyl-carrier protein]-N6-lipoyl-L-lysine + AMP + 2 H+ in the CCO-CYTOSOL. ATP:lipoate adenylyltransferase, encoded by BP1297. BIOCYC: RXN-8655

PWY0-522, PWY-6984
- (R)-lipoate + ATP + H+ -> (lipoyl)adenylate + diphosphate in the CCO-CYTOSOL. ATP:lipoate adenylyltransferase, encoded by BP1297. BIOCYC: RXN-8654

PPGPPMET-PWY, PWY-7221, PWY-7228
- GDP + ATP -> GTP + ADP in the CCO-CYTOSOL. ATP:nucleoside-diphosphate phosphatransferase (EC 2.7.4.6), encoded by BP2202. BIOCYC: GDPKIN-RXN

PWY-7227, PWY-7229
- a reduced thioredoxin + ADP -> an oxidized thioredoxin + dADP + H2O in the CCO-CYTOSOL. ADPREDUCT-RXN (EC 1.17.4.1), encoded by (BP2983) or (BP2984). BIOCYC: ADPREDUCT-RXN
- dADP + ATP -> dATP + ADP in the CCO-CYTOSOL. ATP:nucleoside-diphosphate phosphatransferase (EC 2.7.4.6), encoded by BP2202. BIOCYC: DADPKIN-RXN

CMP phosphorylation
- CMP + ATP <-> CDP + ADP in the CCO-CYTOSOL. ATP:CMP phosphotransferase (EC 2.7.4.14, 2.7.4.25), encoded by BP0949. BIOCYC: RXN-11832
- CDP + ATP -> CTP + ADP in the CCO-CYTOSOL. ATP:nucleoside-diphosphate phosphatransferase (EC 2.7.4.6), encoded by BP2202. BIOCYC: CDPKIN-RXN

PWY-7226, PWY-7228
- a reduced thioredoxin + GDP -> an oxidized thioredoxin + dGDP + H2O in the CCO-CYTOSOL. GDPREDUCT-RXN (EC 1.17.4.1), encoded by (BP2983) or (BP2984). BIOCYC: GDPREDUCT-RXN
- dGDP + ATP -> dGTP + ADP in the CCO-CYTOSOL. ATP:nucleoside-diphosphate phosphatransferase (EC 2.7.4.6), encoded by BP2202. BIOCYC: DGDPKIN-RXN

PWY-7176, PWY-7208
- UDP + ATP -> UTP + ADP in the CCO-CYTOSOL. ATP:nucleoside-diphosphate phosphatransferase (EC 2.7.4.6), encoded by BP2202. BIOCYC: UDPKIN-RXN
- UMP + ATP -> UDP + ADP in the CCO-CYTOSOL. ATP:nucleoside-phosphate phosphotransferase (EC 2.7.4.14, 2.7.4.22), encoded by (BP1421) or (BP0949). BIOCYC: RXN-12002

TRPCAT-PWY, PWY-5651, NADSYN-PWY
- L-tryptophan + oxygen -> N-formylkynurenine in the CCO-CYTOSOL. D-tryptophan:oxygen 2,3-oxidoreductase (decyclizing) (EC 1.13.11.11, 1.13.11.52), encoded by BP1233. BIOCYC: RXN-8665
- N-formylkynurenine + H2O -> L-kynurenine + formate + H+ in the CCO-CYTOSOL. aryl-formylamine amidohydrolase (EC 3.5.1.9), encoded by BP1234. BIOCYC: ARYLFORMAMIDASE-RXN

glutathione-peroxide redox reactions
- 2 glutathione + a hydroperoxy-fatty-acyl-[lipid] -> glutathione disulfide + a hydroxy-fatty-acyl-[lipid] + H2O in the CCO-CYTOSOL. 1.11.1.12-RXN, no gene assigned. BIOCYC: 1.11.1.12-RXN
- glutathione disulfide + NADPH + H+ -> 2 glutathione + NADP+ in the CCO-CYTOSOL. glutathione:NADP+ oxidoreductase (EC 1.8.1.7), encoded by BP2120. BIOCYC: GLUTATHIONE-REDUCT-NADPH-RXN

PWY-5913, FERMENTATION-PWY, PWY-5690
- (S)-malate <-> fumarate + H2O in the CCO-CYTOSOL. (S)-Malate hydro-lyase (EC 4.2.1.2), encoded by BP0248. BIOCYC: FUMHYDR-RXN

PROTOCATECHUATE-ORTHO-CLEAVAGE-PWY, CATECHOL-ORTHO-CLEAVAGE-PWY, PWY-5431, PWY-5417
- (4,5-dihydro-5-oxofuran-2-yl)-acetate + H2O -> 3-oxoadipate + H+ in the CCO-CYTOSOL. 3-OXOADIPATE-ENOL-LACTONASE-RXN (EC 3.1.1.24), encoded by BP0225. BIOCYC: 3-OXOADIPATE-ENOL-LACTONASE-RXN

ethanol degradation II
- acetaldehyde + NAD+ + H2O -> NADH + acetate + 2 H+ in the CCO-CYTOSOL. Acetaldehyde:NAD+ oxidoreductase (EC 1.2.1.3), encoded by (BP2157) or (BP0360). BIOCYC: RXN66-3

glyoxylate cycle
- D-threo-isocitrate -> glyoxylate + succinate in the CCO-CYTOSOL. ICL (EC 4.1.3.1), encoded by BP2085. BIOCYC: ISOCIT-CLEAV-RXN
- glyoxylate + acetyl-CoA + H2O -> (S)-malate + CoA + H+ in the CCO-CYTOSOL. L-Malate glyoxylate-lyase (CoA-acetylating) (EC 2.3.3.9), encoded by BP3680. BIOCYC: MALSYN-RXN

PWY4FS-7, PWY4FS-8
- a CDP-diacylglycerol + sn-glycerol 3-phosphate -> 1-(3-sn-phosphatidyl)-sn-glycerol 3-phosphate + CMP + H+ in the CCO-CYTOSOL. 3-phosphatidyl-1'-glycerol-3'-phosphate synthase (EC 2.7.8.5), encoded by BP2082. BIOCYC: PHOSPHAGLYPSYN-RXN

arginine dependent acid resistance
- L-arginine + H+ -> agmatine + CO2 in the CCO-CYTOSOL. L-Arginine carboxy-lyase (EC 4.1.1.19), encoded by BP0190. BIOCYC: ARGDECARBOX-RXN

acyl carrier protein activation
- a soluble apo-[acyl-carrier protein] + CoA -> a soluble holo-[acyl-carrier protein] + adenosine 3',5'-bisphosphate + H+ in the CCO-CYTOSOL. HOLO-ACP-SYNTH-RXN-apo-ACP/CO-A//3-5-ADP/holo-ACP/PROTON.38. (EC 2.7.8.7), encoded by BP2079. BIOCYC: HOLO-ACP-SYNTH-RXN
- all apo-acyl carrier proteins + CoA -> all holo-acyl carrier proteins + adenosine 3',5'-bisphosphate + H+ in the CCO-CYTOSOL. CoA:apo-[acyl-carrier-protein] pantetheinephosphotransferase (EC 2.7.8.7), encoded by BP2079. BIOCYC: HOLO-ACP-SYNTH-RXN

PROSYN-PWY, ARGININE-SYN4-PWY, PWY-3341, CITRULBIO-PWY
- L-glutamate + ATP -> gamma-L-glutamyl 5-phosphate + ADP in the CCO-CYTOSOL. ATP:L-glutamate 5-phosphotransferase (EC 2.7.2.11), encoded by BP0746. BIOCYC: GLUTKIN-RXN
- gamma-L-glutamyl 5-phosphate + NADPH + H+ -> L-glutamate-5-semialdehyde + NADP+ + phosphate in the CCO-CYTOSOL. L-Glutamate-5-semialdehyde:NADP+ 5-oxidoreductase (phosphorylationg) (EC 1.2.1.41), encoded by BP2041. BIOCYC: GLUTSEMIALDEHYDROG-RXN

PWY-3161, PWY-5025
- (indol-3-yl)acetamide + H2O -> (indol-3-yl)acetate + ammonium in the CCO-CYTOSOL. Indole-3-acetamide amidohydrolase (EC 3.5.1.4), encoded by (BP2875) or (BP3321) or (BP3426) or (BP3713) or (BP0130) or (BP0487) or (BP0722) or (BP1827) or (BP1874) or (BP2039). BIOCYC: RXNN-404

glutaminyl-tRNAgln biosynthesis via transamidation
- a tRNAGln + L-glutamate + ATP -> an L-glutamyl-[tRNAGln] + AMP + diphosphate in the CCO-CYTOSOL. RXN-9386 (EC 6.1.1.24), no gene assigned. BIOCYC: RXN-9386
- an L-glutamyl-[tRNAGln] + L-glutamine + ATP + H2O -> an L-glutaminyl-[tRNAGln] + L-glutamate + ADP + phosphate + H+ in the CCO-CYTOSOL. 6.3.5.7-RXN, encoded by (BP0371) or (BP0372) or (BP0373). BIOCYC: 6.3.5.7-RXN

acrylonitrile degradation I
- acrylonitrile + H2O -> acrylamide in the CCO-CYTOSOL. acrylamide hydro-lyase (EC 4.2.1.84), no gene assigned. BIOCYC: R310-RXN
- acrylamide + H2O -> acrylate + ammonium in the CCO-CYTOSOL. AMID5 (EC 3.5.1.4), encoded by (BP2875) or (BP3321) or (BP3426) or (BP3713) or (BP0130) or (BP0487) or (BP0722) or (BP1827) or (BP1874) or (BP2039). BIOCYC: R311-RXN

PWY-6537, PWY-6536, PWY-6535, 4AMINOBUTMETAB-PWY
- 4-aminobutanoate + 2-oxoglutarate -> succinate semialdehyde + L-glutamate in the CCO-CYTOSOL. 4-Aminobutanoate:2-oxoglutarate aminotransferase (EC 2.6.1.19), encoded by (BP2298) or (BP1977). BIOCYC: GABATRANSAM-RXN

PWY-7870, CYSTSYN-PWY
- L-serine + acetyl-CoA -> O-acetyl-L-serine + CoA in the CCO-CYTOSOL. serine O-acetyltransferase (EC 2.3.1.30), encoded by BP1972. BIOCYC: SERINE-O-ACETTRAN-RXN

L-phenylalanine degradation II (anaerobic)
- keto-phenylpyruvate + H+ -> phenylacetaldehyde + CO2 in the CCO-CYTOSOL. Phenylpyruvate carboxy-lyase (EC 4.1.1.43), no gene assigned. BIOCYC: PHENYLPYRUVATE-DECARBOXYLASE-RXN
- phenylacetaldehyde + NAD+ + H2O -> phenylacetate + NADH + 2 H+ in the CCO-CYTOSOL. Phenylacetaldehyde:NAD+ oxidoreductase (EC 1.2.1.39), encoded by (BP2157) or (BP0360). BIOCYC: PHENDEHYD-RXN

PWY-5344, HSERMETANA-PWY
- L-homoserine + acetyl-CoA -> O-acetyl-L-homoserine + CoA in the CCO-CYTOSOL. Acetyl-CoA:L-homoserine O-acetyltransferase (EC 2.3.1.31), encoded by BP0047. BIOCYC: HOMOSERINE-O-ACETYLTRANSFERASE-RXN
- O-acetyl-L-homoserine + hydrogen sulfide -> L-homocysteine + acetate + H+ in the CCO-CYTOSOL. O-Acetyl-L-homoserine acetate-lyase (adding methanethiol) (EC 2.5.1.49), no gene assigned. BIOCYC: ACETYLHOMOSER-CYS-RXN

HOMOSERSYN-PWY, THRESYN-PWY, PWY-3001, DAPLYSINESYN-PWY
- L-aspartate + ATP -> L-aspartyl-4-phosphate + ADP in the CCO-CYTOSOL. ATP:L-aspartate 4-phosphotransferase (EC 2.7.2.4), encoded by BP1913. BIOCYC: ASPARTATEKIN-RXN
- L-aspartate-semialdehyde + NADP+ + phosphate <-> L-aspartyl-4-phosphate + NADPH + H+ in the CCO-CYTOSOL. L-Aspartate-4-semialdehyde:NADP+ oxidoreductase (phosphorylating) (EC 1.2.1.11), encoded by BP1484. BIOCYC: ASPARTATE-SEMIALDEHYDE-DEHYDROGENASE-RXN

PWY-5785, POLYISOPRENSYN-PWY
- (2E,6E)-farnesyl diphosphate + 8 isopentenyl diphosphate -> di-trans,octa-cis-undecaprenyl diphosphate + 8 diphosphate in the CCO-CYTOSOL. di-trans,poly-cis-Decaprenyl-diphosphate:isopentenyl-diphosphate (EC 2.5.1.31), encoded by BP1423. BIOCYC: RXN-8999
- di-trans,octa-cis-undecaprenyl diphosphate + H2O -> di-trans,octa-cis-undecaprenyl phosphate + phosphate + H+ in the CCO-CYTOSOL. Undecaprenyl-diphosphate phosphohydrolase (EC 3.6.1.27), encoded by BP1904. BIOCYC: UNDECAPRENYL-DIPHOSPHATASE-RXN

myo-inositol biosynthesis
- D-glucopyranose 6-phosphate -> 1D-myo-inositol 3-monophosphate in the CCO-CYTOSOL. 1D-myo-inositol-3-phosphate lyase (isomerizing) (EC 5.5.1.4), no gene assigned. BIOCYC: MYO-INOSITOL-1-PHOSPHATE-SYNTHASE-RXN
- 1D-myo-inositol 3-monophosphate + H2O -> myo-inositol + phosphate in the CCO-CYTOSOL. 1D-myo-Inositol 3-phosphate phosphahydrolase (EC 3.1.3.25), encoded by (BP1975) or (BP2813) or (BP1902). BIOCYC: MYO-INOSITOL-1OR-4-MONOPHOSPHATASE-RXN

citrate degradation
- a citryl-holo [citrate lyase acyl-carrier protein] -> an acetyl-holo [citrate lyase acyl-carrier protein] + oxaloacetate + H+ in the CCO-CYTOSOL. (3S)-citryl-CoA oxaloacetate-lyase (EC 4.1.3.34), encoded by (BP1348) or (BP1861). BIOCYC: CITRYLY-RXN
- an acetyl-holo [citrate lyase acyl-carrier protein] + citrate + H+ -> a citryl-holo [citrate lyase acyl-carrier protein] + acetate in the CCO-CYTOSOL. acetyl-ACP:citrate ACP transferase (EC 2.8.3.10), encoded by (BP1348) or (BP1861). BIOCYC: CITTRANS-RXN

PWY-5155, PANTOSYN-PWY
- L-aspartate + H+ -> beta-alanine + CO2 in the CCO-CYTOSOL. L-Aspartate 1-carboxy-lyase (EC 4.1.1.11), encoded by BP1816. BIOCYC: ASPDECARBOX-RXN

O-antigen building blocks biosynthesis (E. coli)
- UDP-alpha-D-galactose -> UDP-alpha-D-galactofuranose in the CCO-CYTOSOL. UDP-D-galactopyranose furanomutase (EC 5.4.99.9), no gene assigned. BIOCYC: GALPMUT-RXN

L-citrulline degradation
- CO2 + ammonium + ATP <-> carbamoyl phosphate + ADP + 2 H+ in the CCO-CYTOSOL. ATP:carbamate phosphotransferase (EC 2.7.2.2), no gene assigned. BIOCYC: CARBAMATE-KINASE-RXN

PWY-2361, PWY-5431, PWY-5417
- succinyl-CoA + 3-oxoadipate -> 3-oxoadipyl-CoA + succinate in the CCO-CYTOSOL. 3-OXOADIPATE-COA-TRANSFERASE-RXN (EC 2.8.3.6), encoded by (BP0221) or (BP0222) or (BP1788) or (BP1789). BIOCYC: 3-OXOADIPATE-COA-TRANSFERASE-RXN

DETOX1-PWY, DETOX1-PWY-1
- 2 hydrogen peroxide -> oxygen + 2 H2O in the CCO-CYTOSOL. hydrogen-peroxide:hydrogen-peroxide oxidoreductase (EC 1.11.1.6, 1.11.1.21), encoded by BP3852. BIOCYC: CATAL-RXN
- 2 superoxide + 2 H+ -> hydrogen peroxide + oxygen in the CCO-CYTOSOL. Superoxide:superoxide oxidoreductase (EC 1.15.1.1), encoded by (BP0193) or (BP2067) or (BP2761). BIOCYC: SUPEROX-DISMUT-RXN

PWY-4261, PWY0-381
- glycerol + ATP -> ADP + H+ + sn-glycerol 3-phosphate in the CCO-CYTOSOL. ATP:glycerol 3-phosphotransferase (EC 2.7.1.30), encoded by BP3825. BIOCYC: GLYCEROL-KIN-RXN

L-arginine biosynthesis II (acetyl cycle)
- N-acetyl-L-ornithine + L-glutamate -> L-ornithine + N-acetyl-L-glutamate in the CCO-CYTOSOL. N2-Acetyl-L-ornithine:L-glutamate N-acetyltransferase (EC 2.3.1.35), encoded by (BP2335) or (BP3807). BIOCYC: GLUTAMATE-N-ACETYLTRANSFERASE-RXN

GLUTAMINDEG-PWY, CITRULBIO-PWY, HISTSYN-PWY, ARGSYN-PWY, ARGSYNBSUB-PWY, PWY-7185, PWY-7176, PWY-7208, PWY-7221, PWY-7228, GLUTSYN-PWY, AMMASSIM-PWY, GLUTAMINEFUM-PWY
- L-glutamine + H2O -> L-glutamate + ammonium in the CCO-CYTOSOL. L-Glutamine amidohydrolase (EC 3.5.1.2, 3.5.1.38), encoded by (BP3771) or (BP3773) or (BP1452) or (BP1453) or (BP2389) or (BP1437) or (BP2624) or (BP3753) or (BP3754). BIOCYC: GLUTAMIN-RXN

GLUTSYNIII-PWY, PWY-5913, GLUTSYN-PWY, AMMASSIM-PWY, GLUTAMINEFUM-PWY
- L-glutamate + NADP+ + H2O <-> 2-oxoglutarate + ammonium + NADPH + H+ in the CCO-CYTOSOL. L-Glutamate:NADP+ oxidoreductase (deaminating) (EC 1.4.1.4), encoded by (BP3753) or (BP3754) or (BP1857) or (BP0368). BIOCYC: GLUTDEHYD-RXN

GLUTSYN-PWY, AMMASSIM-PWY, GLUTAMINEFUM-PWY
- 2-oxoglutarate + L-glutamine + NADPH + H+ -> 2 L-glutamate + NADP+ in the CCO-CYTOSOL. L-Glutamate:NADP+ oxidoreductase (transaminating) (EC 1.4.1.13), encoded by (BP3754) or (BP3753). BIOCYC: GLUTAMATESYN-RXN

LEU-DEG2-PWY, ILEUDEG-PWY, VALDEG-PWY
- an [apo BCAA dehydrogenase E2 protein] N6-dihydrolipoyl-L-lysine + NAD+ <-> an [apo BCAA dehydrogenase E2 protein] N6-lipoyl-L-lysine + NADH + H+ in the CCO-CYTOSOL. RXN-7719 (EC 1.8.1.4), encoded by (BP1729) or (BP1126) or (BP0995) or (BP0618). BIOCYC: RXN-7719

NAD phosphorylation and dephosphorylation
- NADP+ + H2O -> NAD+ + phosphate in the CCO-CYTOSOL. NADP phosphatase (EC 3.1.3.1, 3.1.3.2), encoded by BP1719. BIOCYC: RXN-5822

phosphate acquisition
- a phosphate monoester + H2O -> an alcohol + phosphate in the CCO-CYTOSOL. ACID-PHOSPHATASE-RXN (EC 3.1.3.2), encoded by (BP1636) or (BP1719). BIOCYC: ACID-PHOSPHATASE-RXN

indole-3-acetate biosynthesis IV (bacteria)
- (indole-3-yl)acetonitrile + H2O -> (indol-3-yl)acetamide in the CCO-CYTOSOL. Indole-3-acetamide hydro-lyase (EC 4.2.1.84), no gene assigned. BIOCYC: RXN-7567

PHESYN, COMPLETE-ARO-PWY
- prephenate + H+ -> keto-phenylpyruvate + CO2 + H2O in the CCO-CYTOSOL. Prephenate hydro-lyase (decarboxylating) (EC 4.2.1.51), encoded by BP0946. BIOCYC: PREPHENATEDEHYDRAT-RXN

PWY66-21, FERMENTATION-PWY
- ethanol + NAD+ <-> acetaldehyde + NADH + H+ in the CCO-CYTOSOL. Ethanol:NAD+ oxidoreductase (EC 1.1.1.1), encoded by BP3751. BIOCYC: ALCOHOL-DEHYDROG-RXN

PWY-5783, POLYISOPRENSYN-PWY
- (2E,6E)-farnesyl diphosphate + 5 isopentenyl diphosphate -> all-trans-octaprenyl diphosphate + 5 diphosphate in the CCO-CYTOSOL. Octaprenyl pyrophosphate synthase (EC 2.5.1.90), encoded by BP0751. BIOCYC: RXN-8992

UDP-alpha-D-glucuronate biosynthesis (from UDP-glucose)
- UDP-alpha-D-glucose + 2 NAD+ + H2O -> UDP-alpha-D-glucuronate + 2 NADH + 3 H+ in the CCO-CYTOSOL. UDPglucose:NAD+ oxidoreductase (EC 1.1.1.22), encoded by BP3728. BIOCYC: UGD-RXN

glutathione-glutaredoxin redox reactions
- a protein disulfide + a reduced glutaredoxin -> a protein dithiol + an oxidized glutaredoxin in the CCO-CYTOSOL. RXN0-7271, encoded by (BP1728) or (BP0605) or (BP0680). BIOCYC: RXN0-7271

PWY-5653, NADSYN-PWY, PYRIDNUCSYN-PWY
- quinolinate + 5-phospho-alpha-D-ribose 1-diphosphate + 2 H+ -> beta-nicotinate D-ribonucleotide + CO2 + diphosphate in the CCO-CYTOSOL. Nicotinate-nucleotide:pyrophosphate phosphoribosyltransferase (EC 2.4.2.19), encoded by BP3725. BIOCYC: QUINOPRIBOTRANS-RXN

GLUT-REDOX-PWY, PWY-7870
- an oxidized NrdH glutaredoxin-like protein + 2 glutathione -> a reduced NrdH glutaredoxin-like protein + glutathione disulfide in the CCO-CYTOSOL. PRODISULFREDUCT-A-RXN-GLUTATHIONE/Oxidized-NrdH-Proteins//OXIDIZED-GLUTATHIONE/Reduced-NrdH-Proteins.79., no gene assigned. BIOCYC: PRODISULFREDUCT-A-RXN
- an oxidized glutaredoxin + 2 glutathione -> a reduced glutaredoxin + glutathione disulfide in the CCO-CYTOSOL. glutaredoxin reductase (glutathione), no gene assigned. BIOCYC: PRODISULFREDUCT-A-RXN

glycine biosynthesis III
- glyoxylate + L-alanine <-> pyruvate + glycine in the CCO-CYTOSOL. L-Alanine:glyoxylate aminotransferase (EC 2.6.1.44), encoded by BP3685. BIOCYC: ALANINE--GLYOXYLATE-AMINOTRANSFERASE-RXN

PWY-6164, ARO-PWY
- D-erythrose 4-phosphate + phosphoenolpyruvate + H2O -> 3-deoxy-D-arabino-heptulosonate 7-phosphate + phosphate in the CCO-CYTOSOL. Phosphoenolpyruvate:D-erythrose-4-phosphate (EC 2.5.1.54), encoded by BP2908. BIOCYC: DAHPSYN-RXN
- 3-deoxy-D-arabino-heptulosonate 7-phosphate -> 3-dehydroquinate + phosphate in the CCO-CYTOSOL. 3-DEHYDROQUINATE-SYNTHASE-RXN (EC 4.2.3.4), encoded by BP3657. BIOCYC: 3-DEHYDROQUINATE-SYNTHASE-RXN

GLNSYN-PWY, AMMASSIM-PWY
- L-glutamate + ammonium + ATP -> L-glutamine + ADP + phosphate + H+ in the CCO-CYTOSOL. L-Glutamate:ammonia ligase (ADP-forming) (EC 6.3.1.2), encoded by BP1596. BIOCYC: GLUTAMINESYN-RXN

PWY-6890, THISYN-PWY
- S-adenosyl-L-methionine + 5-amino-1-(5-phospho-beta-D-ribosyl)imidazole -> carbon monoxide + 4-amino-2-methyl-5-(phosphooxymethyl)pyrimidine + 5'-deoxyadenosine + L-methionine + formate + 3 H+ in the CCO-CYTOSOL. 5-amino-1-(5-phospho-D-ribosyl)imidazole formate-lyase (decarboxylating, 4-amino-2-methyl-5-phosphomethylpyrimidine-forming) (EC 4.1.99.17), encoded by BP0206. BIOCYC: PYRIMSYN1-RXN
- 4-amino-2-methyl-5-(phosphooxymethyl)pyrimidine + ATP -> 4-amino-2-methyl-5-(diphosphomethyl)pyrimidine + ADP in the CCO-CYTOSOL. ATP:4-amino-2-methyl-5-phosphomethylpyrimidine phosphotransferase (EC 2.7.4.7), encoded by (BP0317) or (BP3598). BIOCYC: PYRIMSYN3-RXN

adenosine nucleotides degradation III
- AMP + H2O -> D-ribofuranose 5-phosphate + adenine in the CCO-CYTOSOL. AMP phosphoribohydrolase (EC 3.2.2.4), encoded by BP1583. BIOCYC: AMP-NUCLEOSID-RXN

inosine-5'-phosphate biosynthesis II
- 5-amino-1-(5-phospho-D-ribosyl)imidazole-4-carboxylate + 2 H+ <-> 5-amino-1-(5-phospho-beta-D-ribosyl)imidazole + CO2 in the CCO-CYTOSOL. 1-(5-Phospho-D-ribosyl)-5-amino-4-imidazolecarboxylate carboxy-lyase (EC 4.1.1.21), encoded by (BP1526) or (BP1527). BIOCYC: AIRCARBOXY-RXN

GLUTORN-PWY, ARGSYN-PWY
- N-acetyl-L-ornithine + H2O -> L-ornithine + acetate in the CCO-CYTOSOL. N2-Acetyl-L-ornithine amidohydrolase (EC 3.5.1.16), encoded by (BP0655) or (BP3588). BIOCYC: ACETYLORNDEACET-RXN

glutathione biosynthesis
- L-cysteine + L-glutamate + ATP -> gamma-L-glutamyl-L-cysteine + ADP + phosphate + H+ in the CCO-CYTOSOL. L-Glutamate:L-cysteine gamma-ligase (ADP-forming) (EC 6.3.2.2), encoded by BP0598. BIOCYC: GLUTCYSLIG-RXN
- gamma-L-glutamyl-L-cysteine + glycine + ATP -> glutathione + ADP + phosphate + H+ in the CCO-CYTOSOL. gamma-L-Glutamyl-L-cysteine:glycine ligase (ADP-forming) (EC 6.3.2.3), encoded by BP1499. BIOCYC: GLUTATHIONE-SYN-RXN

ORN-AMINOPENTANOATE-CAT-PWY, ARG-GLU-PWY
- L-ornithine -> L-proline + ammonium in the CCO-CYTOSOL. L-Ornithine ammonia-lyase(cyclizing) (EC 4.3.1.12), encoded by (BP0354) or (BP1505). BIOCYC: ORNITHINE-CYCLODEAMINASE-RXN

PWY-5108, ILEUDEG-PWY, ILEUSYN-PWY, PWY-3001, BRANCHED-CHAIN-AA-SYN-PWY
- L-isoleucine + 2-oxoglutarate <-> (S)-3-methyl-2-oxopentanoate + L-glutamate in the CCO-CYTOSOL. L-Isoleucine:2-oxoglutarate aminotransferase (EC 2.6.1.42), encoded by (BP3398) or (BP3571). BIOCYC: BRANCHED-CHAINAMINOTRANSFERILEU-RXN

ALANINE-VALINESYN-PWY, VALDEG-PWY, VALSYN-PWY, BRANCHED-CHAIN-AA-SYN-PWY
- 2-oxoglutarate + L-valine <-> 3-methyl-2-oxobutanoate + L-glutamate in the CCO-CYTOSOL. L-Valine:2-oxoglutarate aminotransferase (EC 2.6.1.42), encoded by (BP3398) or (BP3571). BIOCYC: BRANCHED-CHAINAMINOTRANSFERVAL-RXN

L-tryptophan degradation I (via anthranilate)
- L-kynurenine + H2O -> anthranilate + L-alanine + H+ in the CCO-CYTOSOL. L-Kynurenine hydrolase (EC 3.7.1.3), encoded by BP0553. BIOCYC: KYNURENINASE-RXN

LEU-DEG2-PWY, LEUSYN-PWY, BRANCHED-CHAIN-AA-SYN-PWY
- L-leucine + 2-oxoglutarate <-> 4-methyl-2-oxopentanoate + L-glutamate in the CCO-CYTOSOL. L-Leucine:2-oxoglutarate aminotransferase (EC 2.6.1.6, 2.6.1.42), encoded by (BP3398) or (BP3571). BIOCYC: BRANCHED-CHAINAMINOTRANSFERLEU-RXN

L-lysine degradation I
- L-lysine + H+ -> cadaverine + CO2 in the CCO-CYTOSOL. L-Lysine carboxy-lyase (EC 4.1.1.18), encoded by BP0547. BIOCYC: LYSDECARBOX-RXN

CITRULLINE-DEG-PWY, ARGSYN-PWY, ARGSYNBSUB-PWY, PWY-4984, CITRULBIO-PWY
- L-ornithine + carbamoyl phosphate <-> L-citrulline + phosphate + H+ in the CCO-CYTOSOL. Carbamoyl-phosphate:L-ornithine carbamoyltransferase (EC 2.1.3.3), encoded by BP3538. BIOCYC: ORNCARBAMTRANSFER-RXN